Lactobacillus plantarum strain S11T3E (Tjmoutinho/Lactobacillus): Lysine degradation
Organism: Lactiplantibacillus plantarum
3 reactions and 2 genes.
The model file names no subsystems; reactions are grouped by the subsystem or pathway that their identifiers have in BiGG, VMH, KEGG or MetaCyc, so a group may be only a fragment of its pathway.

1. L-3-Aminobutyryl-CoA ammonia-lyase, EC 4.3.1.14
   L-3-Aminobutyryl-CoA <=> NH3 + H+ + Crotonyl-CoA  (cytosol)
   Genes: 1590_._480_._peg_._29

2. 6-Amino-2-oxohexanoate cyclation
   2-Oxo-6-aminocaproate => H2O + H+ + delta1-Piperideine-2-carboxylate  (cytosol)

3. N2-(D-1-carboxylethyl)-L-lysine:NADP+ oxidoreductase (L-lysine-forming), EC 1.5.1.16
   H2O + NADP + Lysopine <=> NADPH + Pyruvate + L-Lysine + H+  (cytosol)
   Genes: 1590_._480_._peg_._2306